Path2Models BMID000000140441: Valine, leucine and isoleucine biosynthesis
Organism: Chlamydophila caviae (strain GPIC)
7 reactions and 1 gene.
The model assigns no subsystems; reactions are grouped by the KEGG pathway of their KEGG reaction, so a group may be only a fragment of its pathway. Arrows are two-way because the pipeline did not curate directions.

reaction | equation | compartment | EC | gene rule | PMID
MNXR5342_i: L-Valine:pyruvate aminotransferase | 3-methyl-2-oxobutanoate + L-alanine zwitterion <-> L-valine zwitterion + pyruvate | intracellular | 2.6.1.66 | CCA00850 | -
MNXR14818_i: L-Valine:NAD+ oxidoreductase(deaminating) | H(+) + NADH(2-) + NH4(+) + 3-methyl-2-oxobutanoate <-> L-valine zwitterion + H2O + NAD(+) | intracellular | 1.4.1.23, 1.4.1.9 | CCA00850 | -
MNXR5732_i: L-leucine:NAD+ oxidoreductase (deaminating) | H(+) + NADH(2-) + NH4(+) + 4-methyl-2-oxopentanoate <-> L-leucine zwitterion + H2O + NAD(+) | intracellular | 1.4.1.9 | CCA00850 | -
MNXR31792_i: L-Leucine:2-oxoglutarate aminotransferase | 4-methyl-2-oxopentanoate + L-glutamate <-> L-leucine zwitterion + 2-oxoglutarate | intracellular | 2.6.1.42, 2.6.1.6, 2.6.1.67 | CCA00850 | -
MNXR32586_i: L-Valine:2-oxoglutarate aminotransferase | 3-methyl-2-oxobutanoate + L-glutamate <-> L-valine zwitterion + 2-oxoglutarate | intracellular | 2.6.1.42, 2.6.1.6 | CCA00850 | -
MNXR31743_i: L-Isoleucine:2-oxoglutarate aminotransferase | 2-oxoglutarate + L-isoleucine zwitterion <-> (S)-3-methyl-2-oxovalerate + L-glutamate | intracellular | 2.6.1.42, 2.6.1.67 | CCA00850 | -
MNXR14982_i: L-Isoleucine:NAD+ oxidoreductase(deaminating) | H2O + L-isoleucine zwitterion + NAD(+) <-> H(+) + NADH(2-) + NH4(+) + (S)-3-methyl-2-oxovalerate | intracellular | 1.4.1.9 | CCA00850 | -